One subsystem of SRR9205927.asm1 (Gibbons-Lab/2021_microbiome_course_data), a genome-scale metabolic model of an organism or community that the file does not name: 11 reactions and 8 genes.
The model file names no subsystems; reactions are grouped by the subsystem or pathway that their identifiers have in BiGG, VMH, KEGG or MetaCyc, so a group may be only a fragment of its pathway.

1. Aldehyde dehydrogenase  aminoacetaldehyde  NAD
   Aminoacetaldehyde C2H5NO + H2O + NAD+ => Glycine + 2 H+ + NADH  (cytosol)

2. Arabinose reductase, EC 1.1.1.2, 1.1.1.21
   L-Arabinose + H+ + NADPH <=> L Arabinitol + NADP+  (cytosol)
   Genes: k141_20_128

3. Galactarate dehydratase, EC 4.2.1.42
   D Galactarate => 5 Dehydro 4 deoxy D glucarate + H2O  (cytosol)
   Genes: k141_13_1

4. 5 dehydro 4 deoxyglucarate aldolase, EC 4.1.2.20
   5 Dehydro 4 deoxy D glucarate => 2 Hydroxy 3 oxopropanoate + Pyruvate  (cytosol)

5. 2 hydroxy 3 oxopropionate reductase  NAD, EC 1.1.1.60
   (R)-Glycerate + NAD+ <=> 2 Hydroxy 3 oxopropanoate + H+ + NADH  (cytosol)

6. Glyoxalate carboligase, EC 4.1.1.47
   2 Glyoxylate + H+ => 2 Hydroxy 3 oxopropanoate + CO2  (cytosol)
   Genes: k141_37_18

7. Gluconokinase, EC 2.7.1.12
   ATP + D Gluconate <=> 6-Phospho-D-gluconate + ADP + H+  (cytosol)
   Genes: k141_53_149

8. Inositol catabolic reactions  lumped
   2-Inosose + ATP => ADP + Dihydroxyacetone phosphate + 2 H+ + Malonate semialdehyde  (cytosol)
   Genes: k141_37_18 and k141_91_32

9. Alpha N arabinofuranosidase
   Alpha L Arabinan + 3 H2O => 3 L-Arabinose  (extracellular space)
   Genes: k141_25_65

10. B phosphoglucomutase, EC 5.4.2.6
   Beta D glucose 6 phosphate <=> Beta D Glucose 1 phosphate  (cytosol)
   Genes: k141_23_9

11. Succinate dehydrogenase
   FADH2 [cytosol] + 2 H+ [extracellular space] + Menaquinone 7 [cytosol] => FAD [cytosol] + 2 H+ [cytosol] + Menaquinol 7 [cytosol]
   Genes: k141_29_95

Subsystem: Carbohydrates and related molecules